# Quorum sensing - Pseudarthrobacter sp. L1SW
KEGG pathway psls02024
Organism: Pseudarthrobacter sp. L1SW (Prokaryotes > Bacteria > Actinomycetota > Pseudarthrobacter)
Derived from the reference map by orthology, which does not show that the pathway is active here.
Only part of this genome's gene assignments is listed here.
Class: Cellular Processes > Cellular community - prokaryotes

[Genes]
  KTR40_01005: GTP cyclohydrolase II [K01497; EC 3.5.4.25]
  ribA (KTR40_08060): (GenBank) GTP cyclohydrolase II [K01497; EC 3.5.4.25]
  KTR40_07450: 3-deoxy-7-phosphoheptulonate synthase class II [K01626; EC 2.5.1.54]
  KTR40_15260: 3-deoxy-7-phosphoheptulonate synthase [K01626; EC 2.5.1.54]
  KTR40_08095: anthranilate synthase component I [K01657; EC 4.1.3.27]
  KTR40_05880: AMP-dependent synthetase/ligase [K01897; EC 6.2.1.3]
  KTR40_07420: AMP-dependent synthetase/ligase [K01897; EC 6.2.1.3]
  KTR40_05665: ABC transporter ATP-binding protein [K01995]
  KTR40_05660: ABC transporter ATP-binding protein [K01996]
  KTR40_05675: branched-chain amino acid ABC transporter permease [K01997]
  KTR40_05670: branched-chain amino acid ABC transporter permease [K01998]
  KTR40_05655: ABC transporter substrate-binding protein [K01999]
  KTR40_12245: ABC transporter ATP-binding protein [K02031]
  KTR40_16980: ATP-binding cassette domain-containing protein [K02031]
  KTR40_16985: dipeptide/oligopeptide/nickel ABC transporter ATP-binding protein [K02032]
  KTR40_12255: ABC transporter permease [K02033]
  KTR40_17000: ABC transporter permease subunit [K02033]
  KTR40_12250: ABC transporter permease [K02034]
  KTR40_11410: ABC transporter substrate-binding protein [K02035]
  KTR40_12260: peptide ABC transporter substrate-binding protein [K02035]
  KTR40_16995: ABC transporter substrate-binding protein [K02035]
  secA (KTR40_12170): (GenBank) preprotein translocase subunit SecA [K03070; EC 7.4.2.8]
  secE (KTR40_13465): preprotein translocase subunit SecE [K03073]
  secG (KTR40_08885): preprotein translocase subunit SecG [K03075]
  secY (KTR40_13275): preprotein translocase subunit SecY [K03076]
  ffh (KTR40_11120): (GenBank) signal recognition particle protein [K03106; EC 3.6.5.4]
  ftsY (KTR40_11145): fused signal recognition particle receptor [K03110]
  yajC (KTR40_09955): preprotein translocase subunit YajC [K03210]
  yidC (KTR40_18955): YidC/Oxa1 family membrane protein insertase [K03217]
  KTR40_06415: DMT family transporter [K09936]
  KTR40_12685: ABC transporter ATP-binding protein [K10823]
  ribD (KTR40_08045): (GenBank) bifunctional diaminohydroxyphosphoribosylaminopyrimidine deaminase/5-amino-6-(5-phosphoribosylamino)uracil reductase RibD [K11752; EC 3.5.4.26, 1.1.1.193]
  KTR40_12700: ABC transporter substrate-binding protein [K15580]
  KTR40_12695: ABC transporter permease [K15581]
  KTR40_12690: ABC transporter permease [K15582]
